# Nitrogen cycle - Achromobacter seleniivolatilans
KEGG pathway asel01310
Organism: Achromobacter seleniivolatilans (Prokaryotes > Bacteria > Betaproteobacteria > Achromobacter)
Projected from a reference pathway through KEGG orthologs, so not all of it need apply to this organism.
Class: Pathway map

[Dissimilatory nitrate reduction, nitrate => ammonia (module M00530, complete in this genome)]
(1) Nitrate => Nitrite. Nitrite + Acceptor + H2O <=> Nitrate + Reduced acceptor (R00798, EC 1.7.99.-). Catalysed by nitrate reductase / nitrite oxidoreductase, alpha subunit: RAS12_08740; nitrate reductase / nitrite oxidoreductase, beta subunit: narH (RAS12_08735); nitrate reductase gamma subunit: narI (RAS12_08725); nitrate reductase (cytochrome): napA (RAS12_10540); nitrate reductase (cytochrome), electron transfer subunit: RAS12_10545. Alternatively: Nitrate + Hydroquinone <=> Nitrite + Quinone + H2O (R09497, EC 1.7.5.1). Catalysed by nitrate reductase / nitrite oxidoreductase, alpha subunit: RAS12_08740; nitrate reductase / nitrite oxidoreductase, beta subunit: narH; nitrate reductase gamma subunit: narI. Alternatively: 2 Ferrocytochrome + Nitrate <=> 2 Ferricytochrome + Nitrite + H2O (R03071, EC 1.9.6.1). Catalysed by nitrate reductase (cytochrome): napA.
(2) Nitrite => Ammonia. Ammonia + 3 NAD+ + 2 H2O <=> Nitrite + 3 NADH + 3 H+ (R00787, EC 1.7.1.15). Catalysed by nitrite reductase (NADH) large subunit: nirB (RAS12_03695); nitrite reductase (NADH) small subunit: nirD (RAS12_03690).

[Denitrification, nitrate => nitrogen (module M00529, partly present)]
(1) Nitrate => Nitrite. Reaction R00798 (RAS12_08740, narH, narI, napA, RAS12_10545), as in step 1 of module M00530.
- Alternative to step 1: Nitrate => Nitrite. Reaction R03071 (napA), as in step 1 of module M00530.
(2) Nitrite => Nitric oxide. Nitric oxide + H2O + Ferricytochrome c <=> Nitrite + Ferrocytochrome c + H+ (R00783, EC 1.7.2.1). Catalysed by nitrite reductase (NO-forming): nirK (RAS12_10910). Alternatively: Nitric oxide + H2O + Oxidized azurin <=> Nitrite + Reduced azurin + H+ (R00785, EC 1.7.2.1). Catalysed by nitrite reductase (NO-forming): nirK.
(3) Nitric oxide => Nitrous oxide. 2 Nitric oxide + 2 Ferrocytochrome c + 2 H+ <=> Nitrous oxide + 2 Ferricytochrome c + H2O (R00294, EC 1.7.2.5). Catalysed by nitric oxide reductase subunit B: RAS12_10925.
(4) Nitrous oxide => Nitrogen. Reaction R02804. No gene is listed for this step.

[Modules complete in this genome]
- Dissimilatory nitrate reduction, nitrate => ammonia (M00530)
